A KEGG organism pathway
Organism: Bacillus amyloliquefaciens TA208 (Prokaryotes > Bacteria > Bacilli > Bacillus)
Derived from the reference map by orthology, which does not show that the pathway is active here.

Reaction sequence 1
1. Pyruvate => (S)-2-Acetolactate. (S)-2-Acetolactate + CO2 <=> 2 Pyruvate (R00226, EC 2.2.1.6). Catalysed by acetolactate synthase I/II/III large subunit: ilvB (BAMTA208_13900), alsS (BAMTA208_18240); acetolactate synthase I/III small subunit: ilvH (BAMTA208_13895).
2. (S)-2-Acetolactate <=> 3-Hydroxy-3-methyl-2-oxobutanoic acid (R05071, EC 1.1.1.86). Catalysed by ketol-acid reductoisomerase: ilvC (BAMTA208_13890).
3. 3-Hydroxy-3-methyl-2-oxobutanoic acid => (R)-2,3-Dihydroxy-3-methylbutanoate. (R)-2,3-Dihydroxy-3-methylbutanoate + NADP+ <=> 3-Hydroxy-3-methyl-2-oxobutanoic acid + NADPH + H+ (R04440, EC 1.1.1.86). Catalysed by ketol-acid reductoisomerase: ilvC.
- Alternative to steps 2-3: (S)-2-Acetolactate => (R)-2,3-Dihydroxy-3-methylbutanoate. (R)-2,3-Dihydroxy-3-methylbutanoate + NADP+ <=> (S)-2-Acetolactate + NADPH + H+ (R04439, EC 1.1.1.86). Catalysed by ketol-acid reductoisomerase: ilvC.
4. (R)-2,3-Dihydroxy-3-methylbutanoate => 3-Methyl-2-oxobutanoic acid. (R)-2,3-Dihydroxy-3-methylbutanoate <=> 3-Methyl-2-oxobutanoic acid + H2O (R04441, EC 4.2.1.9). Catalysed by dihydroxy-acid dehydratase: ilvD (BAMTA208_07065).
5. 3-Methyl-2-oxobutanoic acid <=> L-Valine. L-Valine + 2-Oxoglutarate <=> 3-Methyl-2-oxobutanoic acid + L-Glutamate (R01214, EC 2.6.1.42). Catalysed by branched-chain amino acid aminotransferase: ybgE (BAMTA208_01120), ilvK (BAMTA208_19500).
6. New starting compound: 2-Oxobutanoate => (S)-2-Aceto-2-hydroxybutanoate. Pyruvate + 2-Oxobutanoate <=> (S)-2-Aceto-2-hydroxybutanoate + CO2 (R08648, EC 2.2.1.6). Catalysed by acetolactate synthase I/II/III large subunit: ilvB, alsS; acetolactate synthase I/III small subunit: ilvH.
7. (S)-2-Aceto-2-hydroxybutanoate <=> (R)-3-Hydroxy-3-methyl-2-oxopentanoate (R05069, EC 1.1.1.86). Catalysed by ketol-acid reductoisomerase: ilvC.
8. (R)-3-Hydroxy-3-methyl-2-oxopentanoate => (R)-2,3-Dihydroxy-3-methylpentanoate. (R)-2,3-Dihydroxy-3-methylpentanoate + NADP+ <=> (R)-3-Hydroxy-3-methyl-2-oxopentanoate + NADPH + H+ (R05068, EC 1.1.1.86). Catalysed by ketol-acid reductoisomerase: ilvC.
9. (R)-2,3-Dihydroxy-3-methylpentanoate => (S)-3-Methyl-2-oxopentanoic acid. (R)-2,3-Dihydroxy-3-methylpentanoate <=> (S)-3-Methyl-2-oxopentanoic acid + H2O (R05070, EC 4.2.1.9). Catalysed by dihydroxy-acid dehydratase: ilvD.
10. (S)-3-Methyl-2-oxopentanoic acid <=> L-Isoleucine. L-Isoleucine + 2-Oxoglutarate <=> (S)-3-Methyl-2-oxopentanoic acid + L-Glutamate (R02199, EC 2.6.1.42). Catalysed by branched-chain amino acid aminotransferase: ybgE, ilvK.

Reaction sequence 2
1. L-Aspartate => 4-Phospho-L-aspartate. ATP + L-Aspartate <=> ADP + 4-Phospho-L-aspartate (R00480, EC 2.7.2.4). Catalysed by aspartate kinase: yclM (BAMTA208_01760), dapG (BAMTA208_08760), lysC (BAMTA208_13985).
2. 4-Phospho-L-aspartate => L-Aspartate 4-semialdehyde. L-Aspartate 4-semialdehyde + Orthophosphate + NADP+ <=> 4-Phospho-L-aspartate + NADPH + H+ (R02291, EC 1.2.1.11). Catalysed by aspartate-semialdehyde dehydrogenase: asd (BAMTA208_08765).
3. L-Aspartate 4-semialdehyde => (2S,4S)-4-Hydroxy-2,3,4,5-tetrahydrodipicolinate. L-Aspartate 4-semialdehyde + Pyruvate <=> (2S,4S)-4-Hydroxy-2,3,4,5-tetrahydrodipicolinate + H2O (R10147, EC 4.3.3.7). Catalysed by 4-hydroxy-tetrahydrodipicolinate synthase: dapA (BAMTA208_08755).
4. (2S,4S)-4-Hydroxy-2,3,4,5-tetrahydrodipicolinate => 2,3,4,5-Tetrahydrodipicolinate. 2,3,4,5-Tetrahydrodipicolinate + NAD+ + H2O <=> (2S,4S)-4-Hydroxy-2,3,4,5-tetrahydrodipicolinate + NADH + H+ (R04198, EC 1.17.1.8). Catalysed by 4-hydroxy-tetrahydrodipicolinate reductase: dapB (BAMTA208_05725). Alternatively: 2,3,4,5-Tetrahydrodipicolinate + NADP+ + H2O <=> (2S,4S)-4-Hydroxy-2,3,4,5-tetrahydrodipicolinate + NADPH + H+ (R04199, EC 1.17.1.8). Catalysed by 4-hydroxy-tetrahydrodipicolinate reductase: dapB.
5. 2,3,4,5-Tetrahydrodipicolinate => N-Acetyl-L-2-amino-6-oxopimelate. 2,3,4,5-Tetrahydrodipicolinate + Acetyl-CoA + H2O <=> N-Acetyl-L-2-amino-6-oxopimelate + CoA (R04364, EC 2.3.1.89). Catalysed by tetrahydrodipicolinate N-acetyltransferase: dapH (BAMTA208_10055).
6. N-Acetyl-L-2-amino-6-oxopimelate => N6-Acetyl-LL-2,6-diaminoheptanedioate. N6-Acetyl-LL-2,6-diaminoheptanedioate + 2-Oxoglutarate <=> N-Acetyl-L-2-amino-6-oxopimelate + L-Glutamate (R04467, EC 2.6.1.-). Catalysed by aminotransferase: patA (BAMTA208_10145).
7. N6-Acetyl-LL-2,6-diaminoheptanedioate => LL-2,6-Diaminoheptanedioate. N6-Acetyl-LL-2,6-diaminoheptanedioate + H2O <=> Acetate + LL-2,6-Diaminoheptanedioate (R02733, EC 3.5.1.47). Catalysed by N-acetyldiaminopimelate deacetylase: dapL (BAMTA208_10050).
8. LL-2,6-Diaminoheptanedioate <=> meso-2,6-Diaminoheptanedioate (R02735, EC 5.1.1.7). Catalysed by diaminopimelate epimerase: dapF (BAMTA208_16290).
9. meso-2,6-Diaminoheptanedioate => L-Lysine. meso-2,6-Diaminoheptanedioate <=> L-Lysine + CO2 (R00451, EC 4.1.1.20). Catalysed by diaminopimelate decarboxylase: lysA (BAMTA208_05275).

Reaction sequence 3 (genes listed for only part of it)
1. L-Aspartate => 4-Phospho-L-aspartate. Reaction R00480 (yclM, dapG, lysC), as in step 1 of reaction sequence 2.
2. 4-Phospho-L-aspartate => L-Aspartate 4-semialdehyde. Reaction R02291 (asd), as in step 2 of reaction sequence 2.
3. L-Aspartate 4-semialdehyde => L-Homoserine. L-Homoserine + NAD+ <=> L-Aspartate 4-semialdehyde + NADH + H+ (R01773, EC 1.1.1.3). Catalysed by homoserine dehydrogenase: hom (BAMTA208_16335). Alternatively: L-Homoserine + NADP+ <=> L-Aspartate 4-semialdehyde + NADPH + H+ (R01775, EC 1.1.1.3). Catalysed by homoserine dehydrogenase: hom.
4. L-Homoserine => O-Succinyl-L-homoserine. Succinyl-CoA + L-Homoserine <=> CoA + O-Succinyl-L-homoserine (R01777, EC 2.3.1.46). Catalysed by homoserine O-succinyltransferase/O-acetyltransferase: metA (BAMTA208_07040).
5. O-Succinyl-L-homoserine => L-Cystathionine. O-Succinyl-L-homoserine + L-Cysteine <=> L-Cystathionine + Succinate (R03260, EC 2.5.1.48). Catalysed by cystathionine gamma-synthase: metI (BAMTA208_11630).
6. From the product of step 3: L-Homoserine => O-Phospho-L-homoserine. ATP + L-Homoserine <=> ADP + O-Phospho-L-homoserine (R01771, EC 2.7.1.39). Catalysed by homoserine kinase: thrB (BAMTA208_16325).
7. O-Phospho-L-homoserine => L-Cystathionine. Reaction R13363. No gene is listed for this step.
8. L-Cystathionine => L-Homocysteine. L-Cystathionine + H2O <=> L-Homocysteine + Ammonia + Pyruvate (R01286, EC 4.4.1.13). Catalysed by cysteine-S-conjugate beta-lyase: metC (BAMTA208_11625); cysteine-S-conjugate beta-lyase: patB (BAMTA208_15625).
9. L-Homocysteine => L-Methionine. 5-Methyltetrahydrofolate + L-Homocysteine <=> Tetrahydrofolate + L-Methionine (R00946, EC 2.1.1.13). Catalysed by methionine synthase / methylenetetrahydrofolate reductase (NADH): yitJ (BAMTA208_05120). Alternatively: 5-Methyltetrahydropteroyltri-L-glutamate + L-Homocysteine <=> Tetrahydropteroyltri-L-glutamate + L-Methionine (R04405, EC 2.1.1.14). Catalysed by 5-methyltetrahydropteroyltriglutamate--homocysteine methyltransferase: metE (BAMTA208_10525).

Reaction sequence 4
1. 5-Phospho-alpha-D-ribose 1-diphosphate => 1-(5-Phospho-D-ribosyl)-ATP. 1-(5-Phospho-D-ribosyl)-ATP + Diphosphate <=> ATP + 5-Phospho-alpha-D-ribose 1-diphosphate (R01071, EC 2.4.2.17). Catalysed by ATP phosphoribosyltransferase: hisG (BAMTA208_17705); ATP phosphoribosyltransferase regulatory subunit: hisZ (BAMTA208_17710).
2. 1-(5-Phospho-D-ribosyl)-ATP => Phosphoribosyl-AMP. 1-(5-Phospho-D-ribosyl)-ATP + H2O <=> Phosphoribosyl-AMP + Diphosphate (R04035, EC 3.6.1.31). Catalysed by phosphoribosyl-AMP cyclohydrolase / phosphoribosyl-ATP pyrophosphohydrolase: hisI (BAMTA208_17675).
3. Phosphoribosyl-AMP => 5-(5-Phospho-D-ribosylaminoformimino)-1-(5-phosphoribosyl)-imidazole-4-carboxamide. Phosphoribosyl-AMP + H2O <=> 5-(5-Phospho-D-ribosylaminoformimino)-1-(5-phosphoribosyl)-imidazole-4-carboxamide (R04037, EC 3.5.4.19). Catalysed by phosphoribosyl-AMP cyclohydrolase / phosphoribosyl-ATP pyrophosphohydrolase: hisI.
4. 5-(5-Phospho-D-ribosylaminoformimino)-1-(5-phosphoribosyl)-imidazole-4-carboxamide <=> N-(5'-Phospho-D-1'-ribulosylformimino)-5-amino-1-(5''-phospho-D-ribosyl)-4-imidazolecarboxamide (R04640, EC 5.3.1.16). Catalysed by phosphoribosylformimino-5-aminoimidazole carboxamide ribotide isomerase: hisA (BAMTA208_17685).
5. N-(5'-Phospho-D-1'-ribulosylformimino)-5-amino-1-(5''-phospho-D-ribosyl)-4-imidazolecarboxamide => D-erythro-1-(Imidazol-4-yl)glycerol 3-phosphate. N-(5'-Phospho-D-1'-ribulosylformimino)-5-amino-1-(5''-phospho-D-ribosyl)-4-imidazolecarboxamide + L-Glutamine <=> D-erythro-1-(Imidazol-4-yl)glycerol 3-phosphate + 1-(5'-Phosphoribosyl)-5-amino-4-imidazolecarboxamide + L-Glutamate (R04558, EC 4.3.2.10). Catalysed by imidazole glycerol-phosphate synthase subunit HisF: hisF (BAMTA208_17680); imidazole glycerol-phosphate synthase subunit HisH: hisH (BAMTA208_17690).
6. D-erythro-1-(Imidazol-4-yl)glycerol 3-phosphate => 3-(Imidazol-4-yl)-2-oxopropyl phosphate. D-erythro-1-(Imidazol-4-yl)glycerol 3-phosphate <=> 3-(Imidazol-4-yl)-2-oxopropyl phosphate + H2O (R03457, EC 4.2.1.19). Catalysed by imidazoleglycerol-phosphate dehydratase: hisB (BAMTA208_17695).
7. 3-(Imidazol-4-yl)-2-oxopropyl phosphate => L-Histidinol phosphate. L-Histidinol phosphate + 2-Oxoglutarate <=> 3-(Imidazol-4-yl)-2-oxopropyl phosphate + L-Glutamate (R03243, EC 2.6.1.9). Catalysed by histidinol-phosphate aminotransferase: hisC (BAMTA208_05655).
8. L-Histidinol phosphate => L-Histidinol. L-Histidinol phosphate + H2O <=> L-Histidinol + Orthophosphate (R03013, EC 3.1.3.15). Catalysed by histidinol-phosphatase (PHP family): hisJ (BAMTA208_14510).
9. L-Histidinol => L-Histidinal. L-Histidinol + NAD+ <=> L-Histidinal + NADH + H+ (R03012, EC 1.1.1.23). Catalysed by histidinol dehydrogenase: hisD (BAMTA208_17700).
10. L-Histidinal => L-Histidine. L-Histidinal + H2O + NAD+ <=> L-Histidine + NADH + H+ (R01163, EC 1.1.1.23). Catalysed by histidinol dehydrogenase: hisD.

Reaction sequence 5
1. Phosphoenolpyruvate + D-Erythrose 4-phosphate => 2-Dehydro-3-deoxy-D-arabino-heptonate 7-phosphate. Phosphoenolpyruvate + D-Erythrose 4-phosphate + H2O <=> 2-Dehydro-3-deoxy-D-arabino-heptonate 7-phosphate + Orthophosphate (R01826, EC 2.5.1.54). Catalysed by 3-deoxy-7-phosphoheptulonate synthase / chorismate mutase: aroA (BAMTA208_14635).
2. 2-Dehydro-3-deoxy-D-arabino-heptonate 7-phosphate => 3-Dehydroquinate. 2-Dehydro-3-deoxy-D-arabino-heptonate 7-phosphate <=> 3-Dehydroquinate + Orthophosphate (R03083, EC 4.2.3.4). Catalysed by 3-dehydroquinate synthase: aroB (BAMTA208_05615).
3. 3-Dehydroquinate => 3-Dehydroshikimate. 3-Dehydroquinate <=> 3-Dehydroshikimate + H2O (R03084, EC 4.2.1.10). Catalysed by 3-dehydroquinate dehydratase I: aroC (BAMTA208_03585).
4. 3-Dehydroshikimate => Shikimate. Shikimate + NADP+ <=> 3-Dehydroshikimate + NADPH + H+ (R02413, EC 1.1.1.25). Catalysed by shikimate dehydrogenase: aroD (BAMTA208_13165).
5. Shikimate => Shikimate 3-phosphate. ATP + Shikimate <=> ADP + Shikimate 3-phosphate (R02412, EC 2.7.1.71). Catalysed by shikimate kinase: aroK (BAMTA208_01455).
6. Shikimate 3-phosphate => 5-O-(1-Carboxyvinyl)-3-phosphoshikimate. Phosphoenolpyruvate + Shikimate 3-phosphate <=> Orthophosphate + 5-O-(1-Carboxyvinyl)-3-phosphoshikimate (R03460, EC 2.5.1.19). Catalysed by 3-phosphoshikimate 1-carboxyvinyltransferase: aroE (BAMTA208_05665).
7. 5-O-(1-Carboxyvinyl)-3-phosphoshikimate => Chorismate. 5-O-(1-Carboxyvinyl)-3-phosphoshikimate <=> Chorismate + Orthophosphate (R01714, EC 4.2.3.5). Catalysed by chorismate synthase: aroF (BAMTA208_05610).

Reaction sequence 6
1. Glycerone phosphate <=> D-Glyceraldehyde 3-phosphate. D-Glyceraldehyde 3-phosphate <=> Glycerone phosphate (R01015, EC 5.3.1.1). Catalysed by triosephosphate isomerase (TIM): tpiA (BAMTA208_17275).
2. D-Glyceraldehyde 3-phosphate <=> 3-Phospho-D-glyceroyl phosphate. D-Glyceraldehyde 3-phosphate + Orthophosphate + NAD+ <=> 3-Phospho-D-glyceroyl phosphate + NADH + H+ (R01061, EC 1.2.1.12, 1.2.1.59). Catalysed by glyceraldehyde 3-phosphate dehydrogenase (phosphorylating): gapA (BAMTA208_17285); glyceraldehyde-3-phosphate dehydrogenase (NAD(P)+) (phosphorylating): gapB (BAMTA208_14250). Alternatively: D-Glyceraldehyde 3-phosphate + Orthophosphate + NADP+ <=> 3-Phospho-D-glyceroyl phosphate + NADPH + H+ (R01063, EC 1.2.1.59). Catalysed by glyceraldehyde-3-phosphate dehydrogenase (NAD(P)+) (phosphorylating): gapB.
3. 3-Phospho-D-glyceroyl phosphate <=> 3-Phospho-D-glycerate. ATP + 3-Phospho-D-glycerate <=> ADP + 3-Phospho-D-glyceroyl phosphate (R01512, EC 2.7.2.3). Catalysed by phosphoglycerate kinase: pgk (BAMTA208_17280).
4. 3-Phospho-D-glycerate <=> 2-Phospho-D-glycerate. 2-Phospho-D-glycerate <=> 3-Phospho-D-glycerate (R01518, EC 5.4.2.12). Catalysed by 2,3-bisphosphoglycerate-independent phosphoglycerate mutase: pgm (BAMTA208_17270).
5. 2-Phospho-D-glycerate <=> Phosphoenolpyruvate. 2-Phospho-D-glycerate <=> Phosphoenolpyruvate + H2O (R00658, EC 4.2.1.11). Catalysed by enolase 1/2/3: eno (BAMTA208_17265).
6. Phosphoenolpyruvate => Pyruvate. ATP + Pyruvate <=> ADP + Phosphoenolpyruvate (R00200, EC 2.7.1.40). Catalysed by pyruvate kinase: pyk (BAMTA208_14340).

Reaction sequence 7
1. L-Glutamate => N-Acetyl-L-glutamate. Acetyl-CoA + L-Glutamate <=> CoA + N-Acetyl-L-glutamate (R00259, EC 2.3.1.1). Catalysed by glutamate N-acetyltransferase / amino-acid N-acetyltransferase: argJ (BAMTA208_12005).
2. N-Acetyl-L-glutamate => N-Acetyl-L-glutamate 5-phosphate. ATP + N-Acetyl-L-glutamate <=> ADP + N-Acetyl-L-glutamate 5-phosphate (R02649, EC 2.7.2.8). Catalysed by acetylglutamate kinase: argB (BAMTA208_12000).
3. N-Acetyl-L-glutamate 5-phosphate => N-Acetyl-L-glutamate 5-semialdehyde. N-Acetyl-L-glutamate 5-semialdehyde + Orthophosphate + NADP+ <=> N-Acetyl-L-glutamate 5-phosphate + NADPH + H+ (R03443, EC 1.2.1.38). Catalysed by N-acetyl-gamma-glutamyl-phosphate reductase: argC (BAMTA208_12010).
4. N-Acetyl-L-glutamate 5-semialdehyde => N-Acetylornithine. N-Acetylornithine + 2-Oxoglutarate <=> N-Acetyl-L-glutamate 5-semialdehyde + L-Glutamate (R02283, EC 2.6.1.11). Catalysed by acetylornithine/N-succinyldiaminopimelate aminotransferase: argD (BAMTA208_11995).
5. N-Acetylornithine => L-Ornithine. N-Acetylornithine + H2O <=> Acetate + L-Ornithine (R00669, EC 3.5.1.16). Catalysed by acetylornithine deacetylase: yodQ (BAMTA208_07255). Alternatively: N-Acetylornithine + L-Glutamate <=> L-Ornithine + N-Acetyl-L-glutamate (R02282, EC 2.3.1.35). Catalysed by glutamate N-acetyltransferase / amino-acid N-acetyltransferase: argJ.

Reaction sequence 8
1. L-Methionine => S-Adenosyl-L-methionine. Orthophosphate + Diphosphate + S-Adenosyl-L-methionine <=> ATP + L-Methionine + H2O (R00177, EC 2.5.1.6). Catalysed by S-adenosylmethionine synthetase: metK (BAMTA208_14965).
2. S-Adenosyl-L-methionine <=> S-Adenosyl-L-homocysteine (R10404, EC 2.1.1.-). Catalysed by putative AdoMet-dependent methyltransferase: yrrT (BAMTA208_13385).
3. S-Adenosyl-L-homocysteine => S-Ribosyl-L-homocysteine. S-Adenosyl-L-homocysteine + H2O <=> S-Ribosyl-L-homocysteine + Adenine (R00194, EC 3.2.2.9). Catalysed by adenosylhomocysteine nucleosidase: mtnN (BAMTA208_13380).
4. S-Ribosyl-L-homocysteine => L-Homocysteine. S-Ribosyl-L-homocysteine <=> (S)-4,5-Dihydroxypentane-2,3-dione + L-Homocysteine (R01291, EC 4.4.1.21). Catalysed by S-ribosylhomocysteine lyase: luxS (BAMTA208_15030).
5. L-Homocysteine => L-Cystathionine. O-Acetyl-L-serine + L-Homocysteine <=> L-Cystathionine + Acetate (R10305, EC 2.5.1.134). Catalysed by cystathionine beta-synthase (O-acetyl-L-serine): mccA (BAMTA208_13375).
6. L-Cystathionine => L-Cysteine. L-Cystathionine + H2O <=> L-Cysteine + Ammonia + 2-Oxobutanoate (R01001, EC 4.4.1.1). Catalysed by cystathionine gamma-lyase / homocysteine desulfhydrase: mccB (BAMTA208_13370).

Reaction sequence 9
1. D-Fructose 6-phosphate + D-Glyceraldehyde 3-phosphate <=> D-Erythrose 4-phosphate + D-Xylulose 5-phosphate (R01067, EC 2.2.1.1). Catalysed by transketolase: tkt (BAMTA208_08140).
2. D-Erythrose 4-phosphate + D-Fructose 6-phosphate <=> Sedoheptulose 7-phosphate + D-Glyceraldehyde 3-phosphate. Sedoheptulose 7-phosphate + D-Glyceraldehyde 3-phosphate <=> D-Erythrose 4-phosphate + D-Fructose 6-phosphate (R08575, EC 2.2.1.2). Catalysed by transaldolase: ywjH (BAMTA208_18805).
3. Sedoheptulose 7-phosphate + D-Glyceraldehyde 3-phosphate <=> D-Ribose 5-phosphate + D-Xylulose 5-phosphate (R01641, EC 2.2.1.1). Catalysed by transketolase: tkt.
4. D-Xylulose 5-phosphate <=> D-Ribulose 5-phosphate. D-Ribulose 5-phosphate <=> D-Xylulose 5-phosphate (R01529, EC 5.1.3.1). Catalysed by ribulose-phosphate 3-epimerase: rpe (BAMTA208_09250).
5. D-Ribulose 5-phosphate <=> D-Ribose 5-phosphate. D-Ribose 5-phosphate <=> D-Ribulose 5-phosphate (R01056, EC 5.3.1.6). Catalysed by ribose 5-phosphate isomerase B: ywlF (BAMTA208_18700).

Reaction sequence 10
1. D-Ribulose 5-phosphate + Formaldehyde <=> D-arabino-Hex-3-ulose 6-phosphate (R05338, EC 4.1.2.43). Catalysed by 3-hexulose-6-phosphate synthase: hxlA (BAMTA208_01555).
2. D-arabino-Hex-3-ulose 6-phosphate <=> D-Fructose 6-phosphate (R05339, EC 5.3.1.27). Catalysed by 6-phospho-3-hexuloisomerase: hxlB (BAMTA208_01550).
3. D-Fructose 6-phosphate <=> D-Fructose 1,6-bisphosphate. ATP + D-Fructose 6-phosphate <=> ADP + D-Fructose 1,6-bisphosphate (R00756, EC 2.7.1.11). Catalysed by 6-phosphofructokinase 1: pfkA (BAMTA208_14345).
4. D-Fructose 1,6-bisphosphate <=> D-Glyceraldehyde 3-phosphate. D-Fructose 1,6-bisphosphate <=> Glycerone phosphate + D-Glyceraldehyde 3-phosphate (R01068, EC 4.1.2.13). Catalysed by fructose-bisphosphate aldolase, class II: fbaA (BAMTA208_18810).

Reaction sequence 11
1. 3-Phospho-D-glycerate <=> 3-Phosphonooxypyruvate. 3-Phospho-D-glycerate + NAD+ <=> 3-Phosphonooxypyruvate + NADH + H+ (R01513, EC 1.1.1.95). Catalysed by D-3-phosphoglycerate dehydrogenase / 2-oxoglutarate reductase: serA (BAMTA208_05420), yoaD (BAMTA208_07670).
2. 3-Phosphonooxypyruvate <=> O-Phospho-L-serine. O-Phospho-L-serine + 2-Oxoglutarate <=> 3-Phosphonooxypyruvate + L-Glutamate (R04173, EC 2.6.1.52). Catalysed by phosphoserine aminotransferase: serC (BAMTA208_04710).
3. O-Phospho-L-serine => L-Serine. O-Phospho-L-serine + H2O <=> L-Serine + Orthophosphate (R00582, EC 3.1.3.3). Catalysed by phosphoserine phosphatase: ysaA (BAMTA208_14210).

Reaction sequence 12
1. Oxaloacetate + Acetyl-CoA => Citrate. Citrate + CoA <=> Acetyl-CoA + H2O + Oxaloacetate (R00351, EC 2.3.3.1, 2.3.3.5). Catalysed by citrate synthase: citA (BAMTA208_04415), prpC3 (BAMTA208_12375), citZ (BAMTA208_14315).
2. Citrate => Isocitrate. Citrate <=> cis-Aconitate + H2O (R01325, EC 4.2.1.3). Catalysed by aconitate hydratase: citB (BAMTA208_08085). Then: Isocitrate <=> cis-Aconitate + H2O (R01900, EC 4.2.1.3). Catalysed by aconitate hydratase: citB. Alternatively: Citrate <=> Isocitrate (R01324, EC 4.2.1.3). Catalysed by aconitate hydratase: citB.
3. Isocitrate => 2-Oxoglutarate. Isocitrate + NADP+ <=> Oxalosuccinate + NADPH + H+ (R01899, EC 1.1.1.42). Catalysed by isocitrate dehydrogenase: icd (BAMTA208_14310). Then: Oxalosuccinate <=> 2-Oxoglutarate + CO2 (R00268, EC 1.1.1.42). Catalysed by isocitrate dehydrogenase: icd. Alternatively: Isocitrate + NADP+ <=> 2-Oxoglutarate + CO2 + NADPH + H+ (R00267, EC 1.1.1.42). Catalysed by isocitrate dehydrogenase: icd.

Reaction sequence 13
1. L-Glutamate => L-Glutamyl 5-phosphate. ATP + L-Glutamate <=> ADP + L-Glutamyl 5-phosphate (R00239, EC 2.7.2.11). Catalysed by glutamate 5-kinase: proJ (BAMTA208_07710), proB (BAMTA208_10585).
2. L-Glutamyl 5-phosphate => L-Glutamate 5-semialdehyde. L-Glutamate 5-semialdehyde + Orthophosphate + NADP+ <=> L-Glutamyl 5-phosphate + NADPH + H+ (R03313, EC 1.2.1.41). Catalysed by glutamate-5-semialdehyde dehydrogenase: proA (BAMTA208_10580).
3. L-Glutamate 5-semialdehyde => (S)-1-Pyrroline-5-carboxylate. L-Glutamate 5-semialdehyde <=> (S)-1-Pyrroline-5-carboxylate + H2O (R03314). Non-enzymatic.
4. (S)-1-Pyrroline-5-carboxylate => L-Proline. L-Proline + NADP+ <=> (S)-1-Pyrroline-5-carboxylate + NADPH + H+ (R01251, EC 1.5.1.2). Catalysed by pyrroline-5-carboxylate reductase: proH (BAMTA208_07705), proI (BAMTA208_12190).

Reaction sequence 14
1. Carbamoyl phosphate + L-Ornithine => L-Citrulline. Carbamoyl phosphate + L-Ornithine <=> Orthophosphate + L-Citrulline (R01398, EC 2.1.3.3). Catalysed by ornithine carbamoyltransferase: argF (BAMTA208_11980).
2. L-Citrulline + L-Aspartate => N-(L-Arginino)succinate. ATP + L-Citrulline + L-Aspartate <=> AMP + Diphosphate + N-(L-Arginino)succinate (R01954, EC 6.3.4.5). Catalysed by argininosuccinate synthase: argG (BAMTA208_14425).
3. N-(L-Arginino)succinate => L-Arginine + Fumarate. N-(L-Arginino)succinate <=> Fumarate + L-Arginine (R01086, EC 4.3.2.1). Catalysed by argininosuccinate lyase: argH (BAMTA208_14420).

Reaction sequence 15
1. L-Serine => O-Acetyl-L-serine. L-Serine + Acetyl-CoA <=> O-Acetyl-L-serine + CoA (R00586, EC 2.3.1.30). Catalysed by serine O-acetyltransferase: cysE (BAMTA208_00470).
2. O-Acetyl-L-serine + Hydrogen sulfide => L-Cysteine. O-Acetyl-L-serine + Hydrogen sulfide <=> L-Cysteine + Acetate (R00897, EC 2.5.1.47). Catalysed by cysteine synthase: cysK (BAMTA208_00370), ytkP (BAMTA208_14735).

Reaction sequence 16 (genes listed for only part of it)
1. L-Aspartate => 4-Phospho-L-aspartate. Reaction R00480 (yclM, dapG, lysC), as in step 1 of reaction sequence 2.
2. 4-Phospho-L-aspartate => L-Aspartate 4-semialdehyde. Reaction R02291 (asd), as in step 2 of reaction sequence 2.
3. L-Aspartate 4-semialdehyde => (2S,4S)-4-Hydroxy-2,3,4,5-tetrahydrodipicolinate. Reaction R10147 (dapA), as in step 3 of reaction sequence 2.
4. (2S,4S)-4-Hydroxy-2,3,4,5-tetrahydrodipicolinate => 2,3,4,5-Tetrahydrodipicolinate. Reaction R04198 (dapB), as in step 4 of reaction sequence 2. Alternatively: Reaction R04199 (dapB), as in step 4 of reaction sequence 2.
5. 2,3,4,5-Tetrahydrodipicolinate => N-Succinyl-2-L-amino-6-oxoheptanedioate. Reaction R04365. No gene is listed for this step.
6. N-Succinyl-2-L-amino-6-oxoheptanedioate => N-Succinyl-LL-2,6-diaminoheptanedioate. N-Succinyl-LL-2,6-diaminoheptanedioate + 2-Oxoglutarate <=> N-Succinyl-2-L-amino-6-oxoheptanedioate + L-Glutamate (R04475, EC 2.6.1.17). Catalysed by acetylornithine/N-succinyldiaminopimelate aminotransferase: argD.
7. N-Succinyl-LL-2,6-diaminoheptanedioate => LL-2,6-Diaminoheptanedioate. N-Succinyl-LL-2,6-diaminoheptanedioate + H2O <=> Succinate + LL-2,6-Diaminoheptanedioate (R02734, EC 3.5.1.18). Catalysed by succinyl-diaminopimelate desuccinylase: ytjP (BAMTA208_14740).
8. LL-2,6-Diaminoheptanedioate => meso-2,6-Diaminoheptanedioate. Reaction R02735 (dapF), as in step 8 of reaction sequence 2.
9. meso-2,6-Diaminoheptanedioate => L-Lysine. Reaction R00451 (lysA), as in step 9 of reaction sequence 2.

Reaction sequence 17
1. Chorismate => Anthranilate. Chorismate + Ammonia <=> Anthranilate + Pyruvate + H2O (R00985, EC 4.1.3.27). Catalysed by anthranilate synthase component I: trpE (BAMTA208_05625). Alternatively: Chorismate + L-Glutamine <=> Anthranilate + Pyruvate + L-Glutamate (R00986, EC 4.1.3.27). Catalysed by anthranilate synthase component I: trpE.
2. Anthranilate => N-(5-Phospho-D-ribosyl)anthranilate. N-(5-Phospho-D-ribosyl)anthranilate + Diphosphate <=> Anthranilate + 5-Phospho-alpha-D-ribose 1-diphosphate (R01073, EC 2.4.2.18). Catalysed by anthranilate phosphoribosyltransferase: trpD (BAMTA208_05630).
3. N-(5-Phospho-D-ribosyl)anthranilate <=> 1-(2-Carboxyphenylamino)-1-deoxy-D-ribulose 5-phosphate (R03509, EC 5.3.1.24). Catalysed by phosphoribosylanthranilate isomerase: trpF (BAMTA208_05640).
4. 1-(2-Carboxyphenylamino)-1-deoxy-D-ribulose 5-phosphate => Indoleglycerol phosphate. 1-(2-Carboxyphenylamino)-1-deoxy-D-ribulose 5-phosphate <=> Indoleglycerol phosphate + CO2 + H2O (R03508, EC 4.1.1.48). Catalysed by indole-3-glycerol phosphate synthase: trpC (BAMTA208_05635).
5. Indoleglycerol phosphate => L-Tryptophan. L-Serine + Indoleglycerol phosphate <=> L-Tryptophan + D-Glyceraldehyde 3-phosphate + H2O (R02722, EC 4.2.1.20). Catalysed by tryptophan synthase alpha chain: trpA (BAMTA208_05650); tryptophan synthase beta chain: trpB (BAMTA208_05645).

Reaction sequence 18
1. Chorismate <=> Prephenate (R01715, EC 5.4.99.5). Catalysed by chorismate mutase: aroH (BAMTA208_05620); chorismate mutase: yszB (BAMTA208_13690); 3-deoxy-7-phosphoheptulonate synthase / chorismate mutase: aroA.
2. Prephenate => Phenylpyruvate. Prephenate <=> Phenylpyruvate + H2O + CO2 (R01373, EC 4.2.1.51). Catalysed by prephenate dehydratase: pheA (BAMTA208_13685).
3. Phenylpyruvate => L-Phenylalanine. L-Phenylalanine + 2-Oxoglutarate <=> Phenylpyruvate + L-Glutamate (R00694, EC 2.6.1.1, 2.6.1.9). Catalysed by aspartate aminotransferase: aspB (BAMTA208_05785); histidinol-phosphate aminotransferase: hisC; aspartate aminotransferase: yhdR (BAMTA208_04465).

Reaction sequence 19
1. Chorismate => Prephenate. Reaction R01715 (aroH, yszB, aroA), as in step 1 of reaction sequence 18.
2. Prephenate => 3-(4-Hydroxyphenyl)pyruvate. Prephenate + NAD+ <=> 3-(4-Hydroxyphenyl)pyruvate + CO2 + NADH + H+ (R01728, EC 1.3.1.12). Catalysed by prephenate dehydrogenase: tyrA (BAMTA208_05660).
3. 3-(4-Hydroxyphenyl)pyruvate => L-Tyrosine. L-Tyrosine + 2-Oxoglutarate <=> 3-(4-Hydroxyphenyl)pyruvate + L-Glutamate (R00734, EC 2.6.1.1, 2.6.1.9). Catalysed by aspartate aminotransferase: aspB; histidinol-phosphate aminotransferase: hisC; aspartate aminotransferase: yhdR.

Reaction sequence 20 (genes listed for only part of it)
1. Pyruvate => (R)-2-Methylmalate. Reaction R07399. No gene is listed for this step.
2. (R)-2-Methylmalate => 2-Methylmaleate. (R)-2-Methylmalate <=> 2-Methylmaleate + H2O (R03896, EC 4.2.1.35). Catalysed by 3-isopropylmalate/(R)-2-methylmalate dehydratase large subunit: leuC (BAMTA208_13875); 3-isopropylmalate/(R)-2-methylmalate dehydratase small subunit: leuD (BAMTA208_13870).
3. 2-Methylmaleate => D-erythro-3-Methylmalate. 2-Methylmaleate + H2O <=> D-erythro-3-Methylmalate (R03898, EC 4.2.1.35). Catalysed by 3-isopropylmalate/(R)-2-methylmalate dehydratase large subunit: leuC; 3-isopropylmalate/(R)-2-methylmalate dehydratase small subunit: leuD.
4. D-erythro-3-Methylmalate => 2-Oxobutanoate. 2-Oxobutanoate + CO2 + NADH + H+ <=> D-erythro-3-Methylmalate + NAD+ (R00994, EC 1.1.1.85). Catalysed by 3-isopropylmalate dehydrogenase: leuB (BAMTA208_13880).

Further reactions
- N-Acetyl-L-citrulline => L-Citrulline. N-Acetyl-L-citrulline + H2O <=> Acetate + L-Citrulline (R09107, EC 3.5.1.16). Catalysed by acetylornithine deacetylase: yodQ.
- L-Threonine => 2-Oxobutanoate. L-Threonine <=> 2-Oxobutanoate + Ammonia (R00996, EC 4.3.1.19). Catalysed by threonine dehydratase: ilvA (BAMTA208_07110).
- L-Arginine => L-Ornithine + Urea. L-Arginine + H2O <=> L-Ornithine + Urea (R00551, EC 3.5.3.1). Catalysed by arginase: argI (BAMTA208_20270).
- O-Phospho-L-homoserine => L-Threonine. O-Phospho-L-homoserine + H2O <=> L-Threonine + Orthophosphate (R01466, EC 4.2.3.1). Catalysed by threonine synthase: thrC (BAMTA208_16330).
- L-Arogenate => L-Phenylalanine. L-Arogenate <=> L-Phenylalanine + H2O + CO2 (R00691, EC 4.2.1.51). Catalysed by prephenate dehydratase: pheA.
- D-Ribose 5-phosphate => 5-Phospho-alpha-D-ribose 1-diphosphate. ATP + D-Ribose 5-phosphate <=> AMP + 5-Phospho-alpha-D-ribose 1-diphosphate (R01049, EC 2.7.6.1). Catalysed by ribose-phosphate pyrophosphokinase: prs (BAMTA208_00260).
- Pyruvate => Oxaloacetate. ATP + Pyruvate + HCO3- <=> ADP + Orthophosphate + Oxaloacetate (R00344, EC 6.4.1.1). Catalysed by pyruvate carboxylase: pycA (BAMTA208_09725).
- 3-Methyl-2-oxobutanoic acid => alpha-Isopropylmalate. alpha-Isopropylmalate + CoA <=> Acetyl-CoA + 3-Methyl-2-oxobutanoic acid + H2O (R01213, EC 2.3.3.13). Catalysed by 2-isopropylmalate synthase: leuA (BAMTA208_13885).
- alpha-Isopropylmalate => (2R,3S)-3-Isopropylmalate. (2R,3S)-3-Isopropylmalate <=> alpha-Isopropylmalate (R10170, EC 4.2.1.33). Catalysed by 3-isopropylmalate/(R)-2-methylmalate dehydratase large subunit: leuC; 3-isopropylmalate/(R)-2-methylmalate dehydratase small subunit: leuD.
- (2R,3S)-3-Isopropylmalate => 4-Methyl-2-oxopentanoate. (2R,3S)-3-Isopropylmalate + NAD+ <=> 4-Methyl-2-oxopentanoate + CO2 + NADH + H+ (R10052, EC 1.1.1.85). Catalysed by 3-isopropylmalate dehydrogenase: leuB.
- L-Aspartate <=> Oxaloacetate. L-Aspartate + 2-Oxoglutarate <=> Oxaloacetate + L-Glutamate (R00355, EC 2.6.1.1). Catalysed by aspartate aminotransferase: aspB; aspartate aminotransferase: yhdR.
- L-Aspartate => L-Asparagine. ATP + L-Aspartate + L-Glutamine + H2O <=> AMP + Diphosphate + L-Asparagine + L-Glutamate (R00578, EC 6.3.5.4). Catalysed by asparagine synthase (glutamine-hydrolysing): asnO (BAMTA208_05065), asnB (BAMTA208_14960).
- L-Glutamate => L-Glutamine. ATP + L-Glutamate + Ammonia <=> ADP + Orthophosphate + L-Glutamine (R00253, EC 6.3.1.2). Catalysed by glutamine synthetase: glnA (BAMTA208_08395).
- L-Glutamine => L-Glutamate. 2 L-Glutamate + NADP+ <=> L-Glutamine + 2-Oxoglutarate + NADPH + H+ (R00114, EC 1.4.1.13). Catalysed by glutamate synthase (NADPH) large chain: gltA (BAMTA208_07720); glutamate synthase (NADPH) small chain: gltB (BAMTA208_07725).
- Glycine <=> L-Serine. 5,10-Methylenetetrahydrofolate + Glycine + H2O <=> Tetrahydrofolate + L-Serine (R00945, EC 2.1.2.1). Catalysed by glycine hydroxymethyltransferase: glyA (BAMTA208_18690).
- L-Serine => Pyruvate. L-Serine <=> Pyruvate + Ammonia (R00220, EC 4.3.1.17, 4.3.1.19). Catalysed by L-serine dehydratase: sdaAA (BAMTA208_09215), sdaAB (BAMTA208_09220); threonine dehydratase: ilvA.
- (S)-1-Pyrroline-5-carboxylate => L-Proline. L-Proline + NAD+ <=> (S)-1-Pyrroline-5-carboxylate + NADH + H+ (R01248, EC 1.5.1.2). Catalysed by pyrroline-5-carboxylate reductase: proH, proI.
- O-Phospho-L-serine => L-Cysteine. O-Phospho-L-serine + Hydrogen sulfide <=> L-Cysteine + Orthophosphate (R07274, EC 2.5.1.47). Catalysed by cysteine synthase: cysK, ytkP.
- L-Histidinol => L-Histidine. L-Histidinol + 2 NAD+ + H2O <=> L-Histidine + 2 NADH + 2 H+ (R01158, EC 1.1.1.23). Catalysed by histidinol dehydrogenase: hisD.
- L-Leucine <=> 4-Methyl-2-oxopentanoate. L-Leucine + 2-Oxoglutarate <=> 4-Methyl-2-oxopentanoate + L-Glutamate (R01090, EC 2.6.1.42). Catalysed by branched-chain amino acid aminotransferase: ybgE, ilvK.

Name of this pathway: Biosynthesis of amino acids - Bacillus amyloliquefaciens TA208
KEGG pathway baz01230
Class: Pathway map

This map presents a modular architecture of the biosynthesis pathways of twenty amino acids, which may be viewed as consisting of the core part and its extensions. The core part is the KEGG module for conversion of three-carbon compounds from glyceraldehyde-3P to pyruvate, together with the pathways around serine and glycine. This KEGG module is the most conserved one in the KEGG MODULE database and is found in almost all the completely sequenced genomes. The extensions are the pathways containing the reaction modules RM001, RM033, RM032, and RM002 for biosynthesis of branched-chain amino acids (left) and basic amino acids (bottom), and the pathways for biosynthesis of histidine and aromatic amino acids (top right). It is interesting to note that the so-called essential amino acids that cannot be synthesized in human and other organisms generally appear in these extensions. Furthermore, the bottom extension of basic amino acids appears to be most divergent containing multiple pathways for lysine biosynthesis and multiple gene sets for arginine biosynthesis.

Modules complete in this genome
- Valine/isoleucine biosynthesis, pyruvate => valine / 2-oxobutanoate => isoleucine (M00019)
- Serine biosynthesis, glycerate-3P => serine (M00020)
- Cysteine biosynthesis, serine => cysteine (M00021)
- Shikimate pathway, phosphoenolpyruvate + erythrose-4P => chorismate (M00022)
- Histidine biosynthesis, PRPP => histidine (M00026)
- Ornithine biosynthesis, glutamate => ornithine (M00028)
- Formaldehyde assimilation, ribulose monophosphate pathway (M00345)
- Citrate cycle, first carbon oxidation, oxaloacetate => 2-oxoglutarate (M00010)
- Glycolysis, core module involving three-carbon compounds (M00002)
- PRPP biosynthesis, ribose-5P => PRPP (M00005)
- Lysine biosynthesis, acetyl-DAP pathway, aspartate => lysine (M00525)
- Pentose phosphate pathway, non-oxidative phase, fructose-6P => ribose-5P (M00007)
- Proline biosynthesis, glutamate => proline (M00015)
- Methionine biosynthesis, aspartate => homoserine => methionine (M00017)
- Threonine biosynthesis, aspartate => homoserine => threonine (M00018)
- Isoleucine biosynthesis, threonine => 2-oxobutanoate => isoleucine (M00570)
- Leucine biosynthesis, 2-oxoisovalerate => 2-oxoisocaproate (M00432)
- Cysteine biosynthesis, methionine => cysteine (M00609)
- Arginine biosynthesis, ornithine => arginine (M00844)
